Sulfur metabolism in an organism or community that the file does not name
Subsystem of 699034.5.definedminimal (emmamglass/reconstructor), a genome-scale metabolic model of an organism or community that the file does not name. It holds 4 reactions and 6 genes.
The model file names no subsystems; reactions are grouped by the subsystem or pathway that their identifiers have in BiGG, VMH, KEGG or MetaCyc, so a group may be only a fragment of its pathway.
The model names genes by KEGG entries, such as dal:Dalk_4207. These are probably homologs, not this organism's own genes.

1. dimethyl sulfide:menaquinone oxidoreductase, EC 1.8.5.3
   Methyl sulfide + mql7 + H2O ⇌ DMSO + Menaquinol  (cytosol)
   Genes: dal:Dalk_4207 or vfi:VF_A0081

2. thiosulfate:cyanide sulfurtranserase, EC 2.8.1.1
   HCN + H2S2O3 ⇌ Thiocyanate + H+ + Sulfite  (cytosol)
   Genes: cdf:CD630_15350

3. alkanesulfonate, reduced-FMN:oxygen oxidoreductase, EC 1.14.14.5
   Alkanesulfonate + O2 + FMNH2 ⇌ H2O + FMN + Sulfite + RCHO  (cytosol)
   Genes: pam:PANA_1376

4. 3'-Phospho-5'-Adenylyl Sulfate 3'-Phosphohydrolase, EC 3.1.3.7
   H2O + 3-phosphoadenylylsulfate → Phosphate + APS  (cytosol)
   Genes: oho:Oweho_1258 or cdc:CD196_1175